One subsystem of AGORA2 Acinetobacter baumannii Naval 2, a genome-scale metabolic model of Acinetobacter baumannii Naval 2, version 2.01: 9 reactions and 8 genes.

1. Ferrochelatase, Cytosol
   Fe2+ + Protoporphyrin => 2 H+ + Protoheme  (cytosol)
   Genes: ACINNAV2_RS13655
   MetaNetX MNXR70157

2. Heme O synthase, EC 2.5.1.-
   Farnesyl diphosphate + H2O + Protoheme => Heme O + Diphosphate  (cytosol)
   Genes: ACINNAV2_RS16150
   MetaNetX MNXR83103

3. glutamate-1-semialdehyde aminotransferase, EC 5.4.3.8
   L-Glutamate 1-semialdehyde <=> 5-Amino-4-oxopentanoate  (cytosol)
   Genes: ACINNAV2_RS09130
   MetaNetX MNXR2422

4. Porphobilinogen Synthase, EC 4.2.1.24
   2 5-Amino-4-oxopentanoate => 2 H2O + H+ + Porphobilinogen  (cytosol)
   Genes: ACINNAV2_RS14880
   Rhea 24067; KEGG R00036; MetaNetX MNXR103095

5. Hydroxymethylbilane Synthase, EC 2.5.1.61, 4.3.1.8
   H2O + 4 Porphobilinogen => Hydroxymethylbilane + 4 Ammonium  (cytosol)
   Genes: ACINNAV2_RS22475
   Rhea 13188; KEGG R00084; MetaNetX MNXR100658

6. Uroporphyrinogen-Iii Synthase, EC 4.2.1.75
   Hydroxymethylbilane => H2O + Uroporphyrinogen III  (cytosol)
   Genes: ACINNAV2_RS22480
   KEGG R03165; MetaNetX MNXR105139

7. Uroporphyrinogen Decarboxylase (Uroporphyrinogen Iii), EC 4.1.1.37
   4 H+ + Uroporphyrinogen III => 4 CO2 + Coproporphyrinogen III  (cytosol)
   Genes: ACINNAV2_RS19895
   KEGG R03197; MetaNetX MNXR105140

8. Coproporphyrinogen Oxidase (O2 Required), EC 1.3.3.3
   Coproporphyrinogen III + 2 H+ + O2 => 2 CO2 + 2 H2O + Protoporphyrinogen IX  (cytosol)
   Genes: ACINNAV2_RS07500
   Rhea 18260; KEGG R03220; MetaNetX MNXR96880

9. uroporphyrinogen decarboxylase (uroporphyrinogen I), EC 4.1.1.37
   UroporphyrinogenI + 4 H+ => 4 CO2 + Coproporphyrinogen I  (cytosol)
   Genes: ACINNAV2_RS19895
   MetaNetX MNXR5289

Subsystem: Heme synthesis